One subsystem of bin.5.orig (franciscozorrilla/metaGEM), a genome-scale metabolic model of an organism or community that the file does not name: 5 reactions and 1 gene.
The model file names no subsystems; reactions are grouped by the subsystem or pathway that their identifiers have in BiGG, VMH, KEGG or MetaCyc, so a group may be only a fragment of its pathway.

- ATP + 7 CoA + 6 FAD + 6 H2O + 6 NAD+ + Tetradecanoate (n-C14:0) -> 7 Acetyl-CoA + AMP + 6 FADH2 + 6 H+ + 6 NADH + Diphosphate in the cytosol. Fatty acid oxidation (tetradecanoate), encoded by NODE_5847_length_1179_cov_2_348754.
- ATP + 9 CoA + 7 FAD + 8 H2O + 8 NAD+ + Octadecenoate (n-C18:1) -> 9 Acetyl-CoA + AMP + 7 FADH2 + 8 H+ + 8 NADH + Diphosphate in the cytosol. FAO10, no gene assigned.
- ATP + 8 CoA + 6 FAD + 7 H2O + Hexadecenoate (n-C16:1) + 7 NAD+ -> 8 Acetyl-CoA + AMP + 6 FADH2 + 7 H+ + 7 NADH + Diphosphate in the cytosol. FAO11, no gene assigned.
- ATP + 8 CoA + 7 FAD + 7 H2O + Hexadecanoate (n-C16:0) + 7 NAD+ -> 8 Acetyl-CoA + AMP + 7 FADH2 + 7 H+ + 7 NADH + Diphosphate in the cytosol. Fatty acid oxidation (n-C16:0), encoded by NODE_5847_length_1179_cov_2_348754.
- ATP + 9 CoA + 8 FAD + 8 H2O + 8 NAD+ + Octadecanoate (n-C18:0) -> 9 Acetyl-CoA + AMP + 8 FADH2 + 8 H+ + 8 NADH + Diphosphate in the cytosol. Fatty acid oxidation (octadecanoate), encoded by NODE_5847_length_1179_cov_2_348754.

Subsystem: Fatty Acid Metabolism